One subsystem of output_pathwaytools_LF82 (PaulineGHG/aucomana), a genome-scale metabolic model of an organism or community that the file does not name: 5 reactions and 5 genes.

reaction | equation | compartment | EC | gene rule | PMID
altronate oxidoreductase | NAD+ + D-altronate <=> H+ + NADH + D-tagaturonate | cytosol | - | LF82_2401 | -
Uronate isomerase | aldehydo-D-galacturonate <=> D-tagaturonate | cytosol | - | LF82_2402 | -
altronate hydrolase | D-altronate => H2O + 2-dehydro-3-deoxy-D-gluconate | cytosol | - | LF82_2400 | -
2-dehydro-3-deoxygluconokinase | 2-dehydro-3-deoxy-D-gluconate + ATP => H+ + 2-dehydro-3-deoxy-D-gluconate 6-phosphate + ADP | cytosol | - | LF82_1142 | -
KHG/KDPG aldolase | 2-dehydro-3-deoxy-D-gluconate 6-phosphate => pyruvate + D-glyceraldehyde 3-phosphate | cytosol | - | LF82_0546 | -

Subsystem: D-galacturonate degradation I